One subsystem of Alcanivorax-pacificus (paromita98/RECONSTRUCTION-OF-GENOME-SCALE-METABOLIC-MODEL), a genome-scale metabolic model of Isoalcanivorax pacificus: 7 reactions and 7 genes.

1. Ferrocytochrome-c:oxygen oxidoreductase, EC 1.9.3.1
   4 H+ + O2 + 4 Cytochrome c2+ -> 2 H2O + 4 Cytochrome c3+  (cytosol)
   Genes: (NZ_CP004387_1_3044292_3045878 or NZ_CP004387_1_3335259_3333538 or NZ_CP004387_1_4096018_4098015 or NZ_CP004387_1_520899_519472) and NZ_CP004387_1_3046533_3047348

2. fumarate reductase, EC 1.3.5.1
   Fumarate + Menaquinol 8 -> Succinate + Menaquinone 8  (cytosol)
   Genes: NZ_CP004387_1_1780771_1782543 or NZ_CP004387_1_1782562_1783269

3. fumarate reductase complex (i.e. FRD, involved in anaerobic respiration, repressed in aerobic respiration), EC 1.3.5.1
   Succinate + Ubiquinone-8 -> Fumarate + Ubiquinol-8  (cytosol)
   Genes: NZ_CP004387_1_1780771_1782543 or NZ_CP004387_1_1782562_1783269

4. fumarate reductase, EC 1.3.5.1
   Fumarate + 2-Demethylmenaquinol 8 -> Succinate + 2-Demethylmenaquinone 8  (cytosol)
   Genes: NZ_CP004387_1_1780771_1782543 or NZ_CP004387_1_1782562_1783269

5. Succinic dehydrogenase, EC 1.3.5.1
   Succinate + Ubiquinone-6 -> Fumarate + Ubiquinol-6  (cytosol)
   Genes: NZ_CP004387_1_1780771_1782543 or NZ_CP004387_1_1782562_1783269

6. succinate dehydrogenase (menaquinol 7:0 proton), EC 1.3.5.1
   Fumarate [cytosol] + mql7 [extracellular space] <-> Succinate [cytosol] + Menaquinone 7 [extracellular space]
   Genes: NZ_CP004387_1_1780771_1782543 or NZ_CP004387_1_1782562_1783269

7. succinate dehydrogenase (methylmenaquinol 7: 0proton), EC 1.3.5.1
   Fumarate [cytosol] + methymenaquinol 7 [extracellular space] -> Succinate [cytosol] + methylmenaquinone 7 [extracellular space]
   Genes: NZ_CP004387_1_1780771_1782543 or NZ_CP004387_1_1782562_1783269

Genes: NZ_CP004387_1_3044292_3045878, NZ_CP004387_1_3335259_3333538, NZ_CP004387_1_4096018_4098015, NZ_CP004387_1_520899_519472, NZ_CP004387_1_3046533_3047348, NZ_CP004387_1_1780771_1782543, NZ_CP004387_1_1782562_1783269

Subsystem: succinate to cytochrome c oxidase via plastocyanin